Propanoate metabolism in Escherichia coli KTE3
Subsystem of AGORA2 Escherichia coli KTE3, a genome-scale metabolic model of Escherichia coli KTE3, version 2.01. It holds 16 reactions and 33 genes.

- 2-Hydroxybutyrate + NAD+ <-> 2-Oxobutanoate + H+ + NADH in the cytosol. 2-Hydroxybutyrate:NAD+ Oxidoreductase (EC 1.1.1.27), encoded by WAU_RS02545. Rhea 36374; KEGG R01000; MetaNetX MNXR94796.
- 2-Oxobutanoate + CoA -> Formate + Propanoyl-CoA in the cytosol. 2-Oxobutanoate formate lyase (EC 2.3.1.54), encoded by (WAU_RS00775 or WAU_RS16915 or WAU_RS04950 or WAU_RS22520) or WAU_RS04950. MetaNetX MNXR3938.
- H2O + Oxaloacetate + Propanoyl-CoA -> 2-methylcitrate(3-) + CoA + H+ in the cytosol. 2-Methylcitrate Synthase (EC 2.3.3.5), encoded by (WAU_RS18950 or WP_001285893.1) or WAU_RS23415. Rhea 23783; KEGG R00931; MetaNetX MNXR101417.
- 2-methylcitrate(3-) -> (Z)-but-2-ene-1,2,3-tricarboxylate + H2O in the cytosol. 2-methylcitrate dehydratase (EC 4.2.1.79), encoded by WAU_RS18945 or WP_001275885.1. MetaNetX MNXR33677.
- (Z)-but-2-ene-1,2,3-tricarboxylate + H2O -> (2S,3R)-3-hydroxybutane-1,2,3-tricarboxylate in the cytosol. 2-methylisocitrate dehydratase (EC 4.2.1.99), no gene assigned.
- (2S,3R)-3-hydroxybutane-1,2,3-tricarboxylate <-> Pyruvate + Succinate in the cytosol. methylisocitrate lyase (EC 4.1.3.30), encoded by WP_000052170.1 or WAU_RS18955. MetaNetX MNXR3442.
- Malonyl-CoA + Pyruvate <-> Acetyl-CoA + Oxaloacetate in the cytosol. Malonyl CoA pyruvate carboxytransferase, encoded by WAU_RS21755. MetaNetX MNXR14578.
- (S)-methylmalonyl-CoA(5-) + Pyruvate <-> Oxaloacetate + Propanoyl-CoA in the cytosol. S 2 Methyl 3 oxopropanoyl CoA pyruvate carboxyltransferase, encoded by WAU_RS21755. MetaNetX MNXR84576.
- choloyl-CoA(4-) + Propanoyl-CoA <-> 3alpha,7alpha,12alpha-trihydroxy-24-oxo-5beta-cholestan-26-oyl-CoA(4-) + CoA in the cytosol. Propanoyl-CoA:acetyl-CoA C-acyltransferase, encoded by WP_001350624.1 or WAU_RS18925.
- phosphate + Propanoyl-CoA -> CoA + Propanoyl phosphate in the cytosol. Phosphate acetyltransferase (EC 2.3.1.8), encoded by WP_000086709.1 or WAU_RS09530 or WP_000584522.1. MetaNetX MNXR4501.
- ADP + Propanoyl phosphate <-> ATP + Propionate in the cytosol. Propionate kinase (EC 2.7.2.1), encoded by (WAU_RS09535 or WP_000095707.1 or WAU_RS22490 or WAU_RS04945) or (WP_001298325.1 or WAU_RS22490 or WAU_RS04945) or (WAU_RS22490 or WAU_RS04945 or WP_001298325.1). MetaNetX MNXR4375.
- ATP + CoA + Propionate -> ADP + phosphate + Propanoyl-CoA in the cytosol. Acetate Coenzyme A Ligase (ADP-Forming) (EC 6.2.1.13), encoded by (WP_001513621.1 or WAU_RS18940) and (WAU_RS23020 or WP_000078225.1). MetaNetX MNXR95221.
- ATP + CoA + Propionate -> AMP + Propanoyl-CoA + Diphosphate in the cytosol. Acetyl Coenzyme A Synthase (Propionate) (EC 6.2.1.17), encoded by WAU_RS18940 or WP_001513621.1. MetaNetX MNXR95222.
- 3-hydroxypropionate + NAD+ <-> H+ + 3-oxopropanoate + NADH in the cytosol. 3-Hydroxypropionate Dehydrogenase (EC 1.1.1.59), encoded by WAU_RS13105. MetaNetX MNXR161.
- CoA + 3-oxopropanoate + NADP+ <-> H+ + Malonyl-CoA + NADPH in the cytosol. 3-Oxopropanoate:NADP+ oxidoreductase (decarboxylating, CoA-acetylating), encoded by WP_001289178.1 or WAU_RS03430 or WP_000799949.1. MetaNetX MNXR8994.
- Acetoacetate + ATP + CoA -> Acetoacetyl-CoA + AMP + Diphosphate in the cytosol. Acetoacetyl Coenzyme A:Acetate Coa-Transferase (EC 6.2.1.16), encoded by unknown gene and (WP_001295492.1 or WAU_RS12010). Rhea 16120; KEGG R01357; MetaNetX MNXR95136.